3,8-divinyl-chlorophyllide a biosynthesis II (anaerobic) in an organism or community that the file does not name
Subsystem of UTI89 (PaulineGHG/aucomana), a genome-scale metabolic model of an organism or community that the file does not name. It holds 4 reactions and 8 genes.

- ATP + protoporphyrin IX + Mg2+ + H2O → Mg-protoporphyrin + phosphate + ADP + 3 H+ in the cytosol. hypothetical protein YfbK, encoded by (UTI89_C2553) or (UTI89_C1573) or (UTI89_C4322).
- S-adenosyl-L-methionine + Mg-protoporphyrin → S-adenosyl-L-homocysteine + magnesium-protoporphyrin IX 13-monomethyl ester in the cytosol. S-adenosylmethionine-dependent methyltransferase, encoded by UTI89_C0993.
- uroporphyrinogen-III + 4 H+ → coproporphyrinogen III + 4 CO2 in the cytosol. uroporphyrinogen decarboxylase, encoded by UTI89_C3822.
- 2 S-adenosyl-L-methionine + coproporphyrinogen III → protoporphyrinogen IX + 2 CO2 + 2 L-methionine + 2 5'-deoxyadenosine in the cytosol. putative oxygen independent coproporphyrinogen III oxidase, encoded by (UTI89_C3344) or (UTI89_C4456) or (UTI89_C4034).

Genes: UTI89_C3344, UTI89_C4456, UTI89_C4034, UTI89_C0993, UTI89_C2553, UTI89_C1573, UTI89_C4322, UTI89_C3822